A KEGG organism pathway
Organism: Mesorhizobium sp. AaZ16 (Prokaryotes > Bacteria > Alphaproteobacteria > Mesorhizobium)
Projected from a reference pathway through KEGG orthologs, so not all of it need apply to this organism.

## Genes
rpoB (ACG873_08780): (GenBank) DNA-directed RNA polymerase subunit beta [K03043; EC 2.7.7.6]
rpoC (ACG873_08785): (GenBank) DNA-directed RNA polymerase subunit beta' [K03046; EC 2.7.7.6]
ACG873_08960: DNA-directed RNA polymerase subunit alpha [K03040; EC 2.7.7.6]
rpoZ (ACG873_06480): (GenBank) DNA-directed RNA polymerase subunit omega [K03060; EC 2.7.7.6]

Name of this pathway: RNA polymerase - Mesorhizobium sp. AaZ16
KEGG pathway meaa03020
Class: Genetic Information Processing > Transcription
